Triacylglycerol Metabolism TG(14:0/18:0/18:0) (SMP0006922, PW007780)

Organism: Saccharomyces cerevisiae
Category: Metabolic

Description:
A triglyceride (TG, triacylglycerol, TAG, or triacylglyceride) is an ester derived from glycerol and three fatty acids. The biosynthesis of triacylglycerol is localized to the endoplasmic reticulum membrane and starts with glycerol 3-phosphate reacting with acyl-CoA through a glycerol-3-phosphate O-acyltransferase resulting in the release of lysophosphatidic acid (LPA). This, in turn, reacts with an acyl-CoA through a lipase complex resulting in the release of CoA and phosphatidic acid. Phosphatidic acid reacts with water through a phosphatidic acid phosphohydrolase 1 resulting in the release of a phosphate and a diacylglycerol. This reaction can be reversed through a CTP-dependent diacylglycerol kinase. The diacylglycerol reacts in the endoplasmic reticulum with an acyl-CoA through a diacylglycerol O-acyltransferase resulting in the release of coenzyme A and a triacylglycerol. Triacylglycerol metabolism begins with a reaction with water through lipase resulting in the release of a fatty acid, hydrogen ion, and a diacylglycerol. Diacylglycerol then reacts with a lipase 3 resulting in the release of a fatty acid and a monoacylglycerol. Monoacylglycerol reacts with monoglyceride lipase resulting in the release of a fatty acid in glycerol.

Proteins:
Lipase 3 (TGL3, P40308); Lipase 2 (TGL2, P54857); Lipase 5 (TGL5, Q12043); Lipase 4 (TGL4, P36165); Diacylglycerol O-acyltransferase 1 (DGA1, Q08650); Sterol esterase TGL1 (TGL1, P34163); Monoglyceride lipase (YJU3, P28321); Glycerol-3-phosphate O-acyltransferase 2 (GPT2, P36148); Glycerol-3-phosphate O-acyltransferase 1 (SCT1, P32784); acyl-CoA:lyso-phospholipid acyltransferase (ALE1, Q08548); Probable 1-acyl-sn-glycerol-3-phosphate acyltransferase (SLC1, P33333); Lysophosphatidic acid:oleoyl-CoA acyltransferase 1 (LOA1, Q06508); glycerol-3-phosphate O-acyltransferase / dihydroxyacetone phosphate acyltransferase (GPT2, P36148); CTP-dependent diacylglycerol kinase 1 (DGK1, Q12382); Phosphatidic acid phosphohydrolase 1 (PAH1, P32567)

Metabolites:
CDP; Coenzyme A; Cytidine triphosphate; DG(14:0/18:0/0:0); Fatty Acid; Glycerol; Glycerol 3-phosphate; Hydrogen Ion; LPA(14:0/0:0); MG(18:0/0:0/0:0); PA(14:0/18:0); Palmitic acid; Phosphate; TG(14:0/18:0/18:0); Water; long-chain fatty acyl-CoA

Reactions:
1. long-chain fatty acyl-CoA + Glycerol 3-phosphate => Coenzyme A + LPA(14:0/0:0); enzyme: Glycerol-3-phosphate O-acyltransferase (GPT2, SCT1); EC 2.3.1.15,2.3.1.42
2. long-chain fatty acyl-CoA + LPA(14:0/0:0) => Coenzyme A + PA(14:0/18:0); enzyme: oleoyl-CoA: lysophosphatidate acyltransferase (LOA1, ALE1, TGL4, SLC1, TGL5); EC 2.3.1.23,2.3.1.51
3. Water + PA(14:0/18:0) => DG(14:0/18:0/0:0) + Phosphate; enzyme: Phosphatidic acid phosphohydrolase 1 (PAH1); EC 3.1.3.4
4. DG(14:0/18:0/0:0) + Cytidine triphosphate => CDP + Hydrogen Ion + PA(14:0/18:0); enzyme: CTP-dependent diacylglycerol kinase 1 (DGK1); EC 2.7.1.174
5. Water + DG(14:0/18:0/0:0) => Palmitic acid + Hydrogen Ion + MG(18:0/0:0/0:0); enzyme: Lipase 3 (TGL3); EC 3.1.1.3
6. Water + MG(18:0/0:0/0:0) => Glycerol + Palmitic acid + Hydrogen Ion; enzyme: Monoglyceride lipase (YJU3); EC 3.1.1.23
7. DG(14:0/18:0/0:0) + MG(18:0/0:0/0:0) => TG(14:0/18:0/18:0)
8. Water + TG(14:0/18:0/18:0) => DG(14:0/18:0/0:0) + Hydrogen Ion + Fatty Acid; enzyme: triacylglycerol lipase complex (TGL3, TGL4, TGL5, TGL1, TGL2); EC 3.1.1.13
9. DG(14:0/18:0/0:0) + long-chain fatty acyl-CoA => Coenzyme A + TG(14:0/18:0/18:0); enzyme: Diacylglycerol O-acyltransferase 1 (DGA1); EC 2.3.1.20,2.3.1.22
10. long-chain fatty acyl-CoA + Glycerol 3-phosphate => Coenzyme A + LPA(14:0/0:0); enzyme: glycerol-3-phosphate O-acyltransferase / dihydroxyacetone phosphate acyltransferase (GPT2); EC 2.3.1.15,2.3.1.42

References:
PMID 10515935, PMID 16916618, PMID 16267052